urea cycle in Pseudomonas putida KT2440
Subsystem of RA9 (SystemsBioinformatics/pub-data), a genome-scale metabolic model of Pseudomonas putida KT2440. It holds 3 reactions and 4 genes.

1. ornithine carbamoyltransferase;ornithine carbamoyltransferase, catabolic;L-ornithine carbamoyltransferase, EC 2.1.3.3
   carbamoyl phosphate + L-ornithine <=> L-citrulline + H+ + phosphate  (system)
   Genes: PP_1000 or PP_1079

2. argininosuccinate synthase;arginosuccinate synthetase, EC 6.3.4.5
   ATP + L-aspartate + L-citrulline => AMP + L-arginino-succinate + diphosphate + H+  (system)
   Genes: PP_1088

3. argininosuccinate lyase;argininosuccinase, EC 4.3.2.1
   L-arginino-succinate <=> L-arginine + fumarate  (system)
   Genes: PP_0184

Genes: PP_0184, PP_1000, PP_1079, PP_1088